Glycerolipid metabolism in Chlamydomonas reinhardtii (part 4 of 4)
Subsystem of Chang2011_MetabolicNetworkReconstruction_ChlamydomonasReinhardtii (WiFuchs/cvmax), a genome-scale metabolic model of Chlamydomonas reinhardtii. It holds 348 reactions and 49 genes.

249. triacylglycerol acylhydrolase (18:1(9Z)/18:1(9Z)/18:3(5Z,9Z,12Z)) (TAGAH1819Z1819Z1835Z9Z12Z)
   H2O + Triacylglycerol (18:1(9Z)/18:1(9Z)/18:3(5Z,9Z,12Z)) => 1,2-Diacyl-sn-glycerol (1,2-di-(9Z)-octadecenoyl, 18:1(9Z)/18:1(9Z)) + H+ + pinolenic acid (18:3(5Z,9Z,12Z))  (cytosol)
   Genes: CRv4_Au5.s1.g1020.t1 or CRv4_Au5.s1.g2116.t1 or CRv4_Au5.s14.g5292.t1 or CRv4_Au5.s14.g5372.t1 or CRv4_Au5.s2.g9351.t1 or CRv4_Au5.s3.g11014.t1 or CRv4_Au5.s5.g12039.t1 or CRv4_Au5.s6.g12901.t1 or CRv4_Au5.s7.g13939.t1 or CRv4_Au5.s27.g10015.t1

250. acyl-CoA: diacylglycerol acyltransferase (18:4(5Z,9Z,12Z,15Z)) (ACOADAGAT1819Z1819Z1845Z9Z12Z15Z)
   1,2-Diacyl-sn-glycerol (1,2-di-(9Z)-octadecenoyl, 18:1(9Z)/18:1(9Z)) + coniferonyl-coa => CoA + Triacylglycerol (18:1(9Z)/18:1(9Z)/18:4(5Z,9Z,12Z,15Z))  (cytosol)
   Genes: CRv4_Au5.s1.g1886.t1 or CRv4_Au5.s12.g4218.t1 or CRv4_Au5.s3.g11242.t1

251. triacylglycerol acylhydrolase (18:1(9Z)/18:1(9Z)/18:4(5Z,9Z,12Z,15Z)) (TAGAH1819Z1819Z1845Z9Z12Z15Z)
   H2O + Triacylglycerol (18:1(9Z)/18:1(9Z)/18:4(5Z,9Z,12Z,15Z)) => 1,2-Diacyl-sn-glycerol (1,2-di-(9Z)-octadecenoyl, 18:1(9Z)/18:1(9Z)) + coniferonic acid (18:4(5Z,9Z,12Z,15Z))  (cytosol)
   Genes: CRv4_Au5.s1.g1020.t1 or CRv4_Au5.s1.g2116.t1 or CRv4_Au5.s14.g5292.t1 or CRv4_Au5.s14.g5372.t1 or CRv4_Au5.s2.g9351.t1 or CRv4_Au5.s3.g11014.t1 or CRv4_Au5.s5.g12039.t1 or CRv4_Au5.s6.g12901.t1 or CRv4_Au5.s7.g13939.t1 or CRv4_Au5.s27.g10015.t1

252. betaine lipid synthase (3-amino-3-carboxypropyltransferase) (18:1(9Z)/18:1(9Z)) (ACPT1819Z1819Z)
   1,2-Diacyl-sn-glycerol (1,2-di-(9Z)-octadecenoyl, 18:1(9Z)/18:1(9Z)) + S-Adenosyl-L-methionine => 5-Methylthioadenosine + diacylglycerolhomoserine (18:1(9Z)/18:1(9Z)) + H+  (cytosol)
   Genes: CRv4_Au5.s7.g13919.t1

253. betaine lipid synthase (trimethylase) (18:1(9Z)/18:1(9Z)) (TM1819Z1819Z)
   3 S-Adenosyl-L-methionine + diacylglycerolhomoserine (18:1(9Z)/18:1(9Z)) => 3 S-Adenosyl-L-homocysteine + diacylglyceryl-N,N,N-trimethylhomoserine (18:1(9Z)/18:1(9Z)) + 3 H+  (cytosol)
   Genes: CRv4_Au5.s7.g13919.t1

254. oleate desaturase (18:1(9Z)/18:2(9Z,12Z)) (DGTS) (DGTSDS1819Z1829Z12Z)
   diacylglyceryl-N,N,N-trimethylhomoserine (18:1(9Z)/18:1(9Z)) + 2 NADH + O2 => diacylglyceryl-N,N,N-trimethylhomoserine (18:1(9Z)/18:2(9Z,12Z)) + 2 H2O + 2 NAD+  (cytosol)
   Genes: CRv4_Au5.s13.g4859.t1 or CRv4_Au5.s13.g4871.t1 or CRv4_Au5.s17.g7267.t1

255. delta5 desaturase (18:1(9Z)/18:3(5Z,9Z,12Z)) (DGTS) (DGTSD5DS1819Z1835Z9Z12Z)
   diacylglyceryl-N,N,N-trimethylhomoserine (18:1(9Z)/18:2(9Z,12Z)) + 2 NADH + O2 => diacylglyceryl-N,N,N-trimethylhomoserine (18:1(9Z)/18:3(5Z,9Z,12Z)) + 2 H2O + 2 NAD+  (cytosol)
   Genes: CRv4_Au5.s10.g712.t1 or CRv4_Au5.s13.g4871.t1 or CRv4_Au5.s17.g7267.t1

256. linoleate desaturase (18:1(9Z)/18:4(5Z,9Z,12Z,15Z)) (DGTS) (DGTSDS1819Z1845Z9Z12Z15Z)
   diacylglyceryl-N,N,N-trimethylhomoserine (18:1(9Z)/18:3(5Z,9Z,12Z)) + 2 NADH + O2 => diacylglyceryl-N,N,N-trimethylhomoserine (18:1(9Z)/18:4(5Z,9Z,12Z,15Z)) + 2 H2O + 2 NAD+  (cytosol)
   Genes: CRv4_Au5.s1.g1717.t1 or CRv4_Au5.s1.g1718.t1 or CRv4_Au5.s1.g1719.t1 or CRv4_Au5.s13.g4871.t1 or CRv4_Au5.s17.g7267.t1

257. linoleate desaturase (18:2(9Z,12Z)/18:4(5Z,9Z,12Z,15Z)) (DGTSDS1829Z12Z1845Z9Z12Z15Z1)
   diacylglyceryl-N,N,N-trimethylhomoserine (18:1(9Z)/18:4(5Z,9Z,12Z,15Z)) + 2 NADH + O2 => diacylglyceryl-N,N,N-trimethylhomoserine (18:2(9Z,12Z)/18:4(5Z,9Z,12Z,15Z)) + 2 H2O + 2 NAD+  (cytosol)
   Genes: CRv4_Au5.s1.g1717.t1 or CRv4_Au5.s1.g1718.t1 or CRv4_Au5.s1.g1719.t1 or CRv4_Au5.s13.g4871.t1 or CRv4_Au5.s17.g7267.t1

258. linoleate desaturase (18:3(9Z,12Z,15Z)/18:4(5Z,9Z,12Z,15Z)) (DGTSDS1839Z12Z15Z1845Z9Z12Z15Z1)
   diacylglyceryl-N,N,N-trimethylhomoserine (18:2(9Z,12Z)/18:4(5Z,9Z,12Z,15Z)) + 2 NADH + O2 => diacylglyceryl-N,N,N-trimethylhomoserine (18:3(9Z,12Z,15Z)/18:4(5Z,9Z,12Z,15Z)) + 2 H2O + 2 NAD+  (cytosol)
   Genes: CRv4_Au5.s1.g1717.t1 or CRv4_Au5.s1.g1718.t1 or CRv4_Au5.s1.g1719.t1 or CRv4_Au5.s13.g4871.t1 or CRv4_Au5.s17.g7267.t1

259. oleate desaturase (18:2(9Z,12Z)/18:3(5Z,9Z,12Z)) (DGTS) (DGTSDS1829Z12Z1835Z9Z12Z)
   diacylglyceryl-N,N,N-trimethylhomoserine (18:1(9Z)/18:3(5Z,9Z,12Z)) + 2 NADH + O2 => diacylglyceryl-N,N,N-trimethylhomoserine (18:2(9Z,12Z)/18:3(5Z,9Z,12Z)) + 2 H2O + 2 NAD+  (cytosol)
   Genes: CRv4_Au5.s13.g4859.t1 or CRv4_Au5.s13.g4871.t1 or CRv4_Au5.s17.g7267.t1

260. oleate desaturase (18:2(9Z,12Z)/18:4(5Z,9Z,12Z,15Z)) (DGTSDS1829Z12Z1845Z9Z12Z15Z2)
   diacylglyceryl-N,N,N-trimethylhomoserine (18:2(9Z,12Z)/18:3(5Z,9Z,12Z)) + 2 NADH + O2 => diacylglyceryl-N,N,N-trimethylhomoserine (18:2(9Z,12Z)/18:4(5Z,9Z,12Z,15Z)) + 2 H2O + 2 NAD+  (cytosol)
   Genes: CRv4_Au5.s13.g4859.t1 or CRv4_Au5.s13.g4871.t1 or CRv4_Au5.s17.g7267.t1

261. linoleate desaturase (18:3(9Z,12Z,15Z)/18:3(5Z,9Z,12Z)) (DGTSDS1839Z12Z15Z1835Z9Z12Z)
   diacylglyceryl-N,N,N-trimethylhomoserine (18:2(9Z,12Z)/18:3(5Z,9Z,12Z)) + 2 NADH + O2 => diacylglyceryl-N,N,N-trimethylhomoserine (18:3(9Z,12Z,15Z)/18:3(5Z,9Z,12Z)) + 2 H2O + 2 NAD+  (cytosol)
   Genes: CRv4_Au5.s1.g1717.t1 or CRv4_Au5.s1.g1718.t1 or CRv4_Au5.s1.g1719.t1 or CRv4_Au5.s13.g4871.t1 or CRv4_Au5.s17.g7267.t1

262. linoleate desaturase (18:3(9Z,12Z,15Z)/18:4(5Z,9Z,12Z,15Z)) (DGTSDS1839Z12Z15Z1845Z9Z12Z15Z2)
   diacylglyceryl-N,N,N-trimethylhomoserine (18:3(9Z,12Z,15Z)/18:3(5Z,9Z,12Z)) + 2 NADH + O2 => diacylglyceryl-N,N,N-trimethylhomoserine (18:3(9Z,12Z,15Z)/18:4(5Z,9Z,12Z,15Z)) + 2 H2O + 2 NAD+  (cytosol)
   Genes: CRv4_Au5.s1.g1717.t1 or CRv4_Au5.s1.g1718.t1 or CRv4_Au5.s1.g1719.t1 or CRv4_Au5.s13.g4871.t1 or CRv4_Au5.s17.g7267.t1

263. oleate desaturase (18:2(9Z,12Z)/18:2(9Z,12Z)) (DGTSDS1829Z12Z1829Z12Z2)
   diacylglyceryl-N,N,N-trimethylhomoserine (18:1(9Z)/18:2(9Z,12Z)) + 2 NADH + O2 => diacylglyceryl-N,N,N-trimethylhomoserine (18:2(9Z,12Z)/18:2(9Z,12Z)) + 2 H2O + 2 NAD+  (cytosol)
   Genes: CRv4_Au5.s13.g4859.t1 or CRv4_Au5.s13.g4871.t1 or CRv4_Au5.s17.g7267.t1

264. delta5 desaturase (18:2(9Z,12Z)/18:3(5Z,9Z,12Z)) (DGTSD5DS1829Z12Z1835Z9Z12Z)
   diacylglyceryl-N,N,N-trimethylhomoserine (18:2(9Z,12Z)/18:2(9Z,12Z)) + 2 NADH + O2 => diacylglyceryl-N,N,N-trimethylhomoserine (18:2(9Z,12Z)/18:3(5Z,9Z,12Z)) + 2 H2O + 2 NAD+  (cytosol)
   Genes: CRv4_Au5.s10.g712.t1 or CRv4_Au5.s13.g4871.t1 or CRv4_Au5.s17.g7267.t1

265. oleate desaturase (18:2(9Z,12Z)/18:1(9Z)) (DGTSDS1829Z12Z1819Z)
   diacylglyceryl-N,N,N-trimethylhomoserine (18:1(9Z)/18:1(9Z)) + 2 NADH + O2 => diacylglyceryl-N,N,N-trimethylhomoserine (18:2(9Z,12Z)/18:1(9Z)) + 2 H2O + 2 NAD+  (cytosol)
   Genes: CRv4_Au5.s13.g4859.t1 or CRv4_Au5.s13.g4871.t1 or CRv4_Au5.s17.g7267.t1

266. oleate desaturase (18:2(9Z,12Z)/18:2(9Z,12Z)) (DGTSDS1829Z12Z1829Z12Z1)
   diacylglyceryl-N,N,N-trimethylhomoserine (18:2(9Z,12Z)/18:1(9Z)) + 2 NADH + O2 => diacylglyceryl-N,N,N-trimethylhomoserine (18:2(9Z,12Z)/18:2(9Z,12Z)) + 2 H2O + 2 NAD+  (cytosol)
   Genes: CRv4_Au5.s13.g4859.t1 or CRv4_Au5.s13.g4871.t1 or CRv4_Au5.s17.g7267.t1

267. linoleate desaturase (18:3(9Z,12Z,15Z)/18:1(9Z)) (DGTSDS1839Z12Z15Z1819Z)
   diacylglyceryl-N,N,N-trimethylhomoserine (18:2(9Z,12Z)/18:1(9Z)) + 2 NADH + O2 => diacylglyceryl-N,N,N-trimethylhomoserine (18:3(9Z,12Z,15Z)/18:1(9Z)) + 2 H2O + 2 NAD+  (cytosol)
   Genes: CRv4_Au5.s1.g1717.t1 or CRv4_Au5.s1.g1718.t1 or CRv4_Au5.s1.g1719.t1 or CRv4_Au5.s13.g4871.t1 or CRv4_Au5.s17.g7267.t1

268. 1,2-diacyl-sn-glycerol acylhydrolase (18:1(9Z)/18:1(9Z)) (DAGAH1819Z1819Z)
   1,2-Diacyl-sn-glycerol (1,2-di-(9Z)-octadecenoyl, 18:1(9Z)/18:1(9Z)) + H2O => H+ + 1-monoacylglycerol (18:1(9Z)) + octadecenoate (18:1(9Z))  (cytosol)
   Genes: CRv4_Au5.s1.g1020.t1 or CRv4_Au5.s1.g2116.t1 or CRv4_Au5.s14.g5292.t1 or CRv4_Au5.s14.g5372.t1 or CRv4_Au5.s2.g9351.t1 or CRv4_Au5.s3.g11014.t1 or CRv4_Au5.s5.g12039.t1 or CRv4_Au5.s6.g12901.t1 or CRv4_Au5.s7.g13939.t1 or CRv4_Au5.s27.g10015.t1

269. diacylglycerol kinase (18:1(9Z)/18:1(9Z)) (DAGK1819Z1819Z)
   1,2-Diacyl-sn-glycerol (1,2-di-(9Z)-octadecenoyl, 18:1(9Z)/18:1(9Z)) + ATP => ADP + H+ + 1,2-di-(9Z)-octadecenoyl-sn-glycerol 3-phosphate  (cytosol)
   Genes: CRv4_Au5.s7.g13684.t1

270. phospholipid: diacylglycerol acyltransferase (18:1(9Z)) (PLDAGAT16018111Z1819Z4)
   1,2-Diacyl-sn-glycerol (1-hexadecanoyl,2-(11Z)-octadecenoyl, 16:0/18:1(11Z)) + 1,2-di-(9Z)-octadecenoyl-sn-glycerol 3-phosphate => 1-octadec-9-enoyl-sn-glycerol 3-phosphate + Triacylglycerol (16:0/18:1(11Z)/18:1(9Z))  (cytosol)
   Genes: CRv4_Au5.s2.g8928.t1

271. phospholipid: diacylglycerol acyltransferase (18:1(9Z)) (PLDAGAT1601819Z1819Z4)
   1,2-Diacyl-sn-glycerol (1-hexadecanoyl,2-(9Z)-octadecenoyl, 16:0/18:1(9Z)) + 1,2-di-(9Z)-octadecenoyl-sn-glycerol 3-phosphate => 1-octadec-9-enoyl-sn-glycerol 3-phosphate + Triacylglycerol (16:0/18:1(9Z)/18:1(9Z))  (cytosol)
   Genes: CRv4_Au5.s2.g8928.t1

272. phospholipid: diacylglycerol acyltransferase (18:1(9Z)) (PLDAGAT1801819Z1819Z4)
   1,2-Diacyl-sn-glycerol (1-octadecanoyl,2-(9Z)-octadecenoyl, 18:0/18:1(9Z)) + 1,2-di-(9Z)-octadecenoyl-sn-glycerol 3-phosphate => 1-octadec-9-enoyl-sn-glycerol 3-phosphate + Triacylglycerol (18:0/18:1(9Z)/18:1(9Z))  (cytosol)
   Genes: CRv4_Au5.s2.g8928.t1

273. phospholipid: diacylglycerol acyltransferase (18:1(9Z)) (PLDAGAT18111Z18111Z1819Z4)
   1,2-Diacyl-sn-glycerol (1,2-di-(11Z)-octadecenoyl, 18:1(11Z)/18:1(11Z)) + 1,2-di-(9Z)-octadecenoyl-sn-glycerol 3-phosphate => 1-octadec-9-enoyl-sn-glycerol 3-phosphate + Triacylglycerol (18:1(11Z)/18:1(11Z)/18:1(9Z))  (cytosol)
   Genes: CRv4_Au5.s2.g8928.t1

274. phospholipid: diacylglycerol acyltransferase (18:1(9Z)) (PLDAGAT18111Z1819Z1819Z4)
   1,2-Diacyl-sn-glycerol (1-(11Z)-octadecenoyl,2-(9Z)-octadecenoyl, 18:1(11Z)/18:1(9Z)) + 1,2-di-(9Z)-octadecenoyl-sn-glycerol 3-phosphate => 1-octadec-9-enoyl-sn-glycerol 3-phosphate + Triacylglycerol (18:1(11Z)/18:1(9Z)/18:1(9Z))  (cytosol)
   Genes: CRv4_Au5.s2.g8928.t1

275. phospholipid: diacylglycerol acyltransferase (18:1(9Z)) (PLDAGAT1819Z18111Z1819Z4)
   1,2-Diacyl-sn-glycerol (1-(9Z)-octadecenoyl,2-(11Z)-octadecenoyl, 18:1(9Z)/18:1(11Z)) + 1,2-di-(9Z)-octadecenoyl-sn-glycerol 3-phosphate => 1-octadec-9-enoyl-sn-glycerol 3-phosphate + Triacylglycerol (18:1(9Z)/18:1(11Z)/18:1(9Z))  (cytosol)
   Genes: CRv4_Au5.s2.g8928.t1

276. phospholipid: diacylglycerol acyltransferase (18:1(9Z)) (PLDAGAT1819Z1819Z1819Z4)
   1,2-Diacyl-sn-glycerol (1,2-di-(9Z)-octadecenoyl, 18:1(9Z)/18:1(9Z)) + 1,2-di-(9Z)-octadecenoyl-sn-glycerol 3-phosphate => 1-octadec-9-enoyl-sn-glycerol 3-phosphate + Triacylglycerol (18:1(9Z)/18:1(9Z)/18:1(9Z))  (cytosol)
   Genes: CRv4_Au5.s2.g8928.t1

277. phospholipid: diacylglycerol acyltransferase (16:0) (PLDAGAT1819Z1819Z1601)
   1,2-Diacyl-sn-glycerol (1,2-di-(9Z)-octadecenoyl, 18:1(9Z)/18:1(9Z)) + 1-(11Z)-octadecenoyl,2-hexadecanoyl-sn-glycerol 3-phosphate => 1-octadec-11-enoyl-sn-glycerol 3-phosphate + Triacylglycerol (18:1(9Z)/18:1(9Z)/16:0)  (cytosol)
   Genes: CRv4_Au5.s2.g8928.t1

278. phospholipid: diacylglycerol acyltransferase (16:0) (PLDAGAT1819Z1819Z1602)
   1,2-Diacyl-sn-glycerol (1,2-di-(9Z)-octadecenoyl, 18:1(9Z)/18:1(9Z)) + 1-(9Z)-octadecenoyl,2-hexadecanoyl-sn-glycerol 3-phosphate => 1-octadec-9-enoyl-sn-glycerol 3-phosphate + Triacylglycerol (18:1(9Z)/18:1(9Z)/16:0)  (cytosol)
   Genes: CRv4_Au5.s2.g8928.t1

279. phospholipid: diacylglycerol acyltransferase (18:1(11Z)) (PLDAGAT1819Z1819Z18111Z1)
   1,2-Diacyl-sn-glycerol (1,2-di-(9Z)-octadecenoyl, 18:1(9Z)/18:1(9Z)) + 1-hexadecanoyl,2-(11Z)-octadecenoyl-sn-glycerol 3-phosphate => 1-hexadecanoyl-sn-glycerol 3-phosphate + Triacylglycerol (18:1(9Z)/18:1(9Z)/18:1(11Z))  (cytosol)
   Genes: CRv4_Au5.s2.g8928.t1

280. 1-hexadecanoyl-sn-glycerol 3-phosphate O-acyltransferase ((9Z)-C18:1) (CoA substrate) (AGPATCOA1601819Z)
   1-hexadecanoyl-sn-glycerol 3-phosphate + (9Z)-octadecenoyl-coa => CoA + 1-hexadecanoyl,2-(9Z)-octadecenoyl-sn-glycerol 3-phosphate  (cytosol)
   Genes: CRv4_Au5.s2.g9504.t1

281. phosphatidate phosphatase (16:0/18:1(9Z)) (PAPA1601819Z)
   H2O + 1-hexadecanoyl,2-(9Z)-octadecenoyl-sn-glycerol 3-phosphate => 1,2-Diacyl-sn-glycerol (1-hexadecanoyl,2-(9Z)-octadecenoyl, 16:0/18:1(9Z)) + Phosphate  (cytosol)

282. diacylglycerol kinase (16:0/18:1(9Z)) (DAGK1601819Z)
   1,2-Diacyl-sn-glycerol (1-hexadecanoyl,2-(9Z)-octadecenoyl, 16:0/18:1(9Z)) + ATP => ADP + H+ + 1-hexadecanoyl,2-(9Z)-octadecenoyl-sn-glycerol 3-phosphate  (cytosol)
   Genes: CRv4_Au5.s7.g13684.t1

283. phospholipid: diacylglycerol acyltransferase (18:1(9Z)) (PLDAGAT16018111Z1819Z1)
   1,2-Diacyl-sn-glycerol (1-hexadecanoyl,2-(11Z)-octadecenoyl, 16:0/18:1(11Z)) + 1-hexadecanoyl,2-(9Z)-octadecenoyl-sn-glycerol 3-phosphate => 1-hexadecanoyl-sn-glycerol 3-phosphate + Triacylglycerol (16:0/18:1(11Z)/18:1(9Z))  (cytosol)
   Genes: CRv4_Au5.s2.g8928.t1

284. phospholipid: diacylglycerol acyltransferase (18:1(9Z)) (PLDAGAT1601819Z1819Z1)
   1,2-Diacyl-sn-glycerol (1-hexadecanoyl,2-(9Z)-octadecenoyl, 16:0/18:1(9Z)) + 1-hexadecanoyl,2-(9Z)-octadecenoyl-sn-glycerol 3-phosphate => 1-hexadecanoyl-sn-glycerol 3-phosphate + Triacylglycerol (16:0/18:1(9Z)/18:1(9Z))  (cytosol)
   Genes: CRv4_Au5.s2.g8928.t1

285. phospholipid: diacylglycerol acyltransferase (18:1(9Z)) (PLDAGAT1801819Z1819Z1)
   1,2-Diacyl-sn-glycerol (1-octadecanoyl,2-(9Z)-octadecenoyl, 18:0/18:1(9Z)) + 1-hexadecanoyl,2-(9Z)-octadecenoyl-sn-glycerol 3-phosphate => 1-hexadecanoyl-sn-glycerol 3-phosphate + Triacylglycerol (18:0/18:1(9Z)/18:1(9Z))  (cytosol)
   Genes: CRv4_Au5.s2.g8928.t1

286. phospholipid: diacylglycerol acyltransferase (18:1(9Z)) (PLDAGAT18111Z18111Z1819Z1)
   1,2-Diacyl-sn-glycerol (1,2-di-(11Z)-octadecenoyl, 18:1(11Z)/18:1(11Z)) + 1-hexadecanoyl,2-(9Z)-octadecenoyl-sn-glycerol 3-phosphate => 1-hexadecanoyl-sn-glycerol 3-phosphate + Triacylglycerol (18:1(11Z)/18:1(11Z)/18:1(9Z))  (cytosol)
   Genes: CRv4_Au5.s2.g8928.t1

287. phospholipid: diacylglycerol acyltransferase (18:1(9Z)) (PLDAGAT18111Z1819Z1819Z1)
   1,2-Diacyl-sn-glycerol (1-(11Z)-octadecenoyl,2-(9Z)-octadecenoyl, 18:1(11Z)/18:1(9Z)) + 1-hexadecanoyl,2-(9Z)-octadecenoyl-sn-glycerol 3-phosphate => 1-hexadecanoyl-sn-glycerol 3-phosphate + Triacylglycerol (18:1(11Z)/18:1(9Z)/18:1(9Z))  (cytosol)
   Genes: CRv4_Au5.s2.g8928.t1

288. phospholipid: diacylglycerol acyltransferase (18:1(9Z)) (PLDAGAT1819Z18111Z1819Z1)
   1,2-Diacyl-sn-glycerol (1-(9Z)-octadecenoyl,2-(11Z)-octadecenoyl, 18:1(9Z)/18:1(11Z)) + 1-hexadecanoyl,2-(9Z)-octadecenoyl-sn-glycerol 3-phosphate => 1-hexadecanoyl-sn-glycerol 3-phosphate + Triacylglycerol (18:1(9Z)/18:1(11Z)/18:1(9Z))  (cytosol)
   Genes: CRv4_Au5.s2.g8928.t1

289. phospholipid: diacylglycerol acyltransferase (18:1(9Z)) (PLDAGAT1819Z1819Z1819Z1)
   1,2-Diacyl-sn-glycerol (1,2-di-(9Z)-octadecenoyl, 18:1(9Z)/18:1(9Z)) + 1-hexadecanoyl,2-(9Z)-octadecenoyl-sn-glycerol 3-phosphate => 1-hexadecanoyl-sn-glycerol 3-phosphate + Triacylglycerol (18:1(9Z)/18:1(9Z)/18:1(9Z))  (cytosol)
   Genes: CRv4_Au5.s2.g8928.t1

290. phospholipid: diacylglycerol acyltransferase (16:0) (PLDAGAT1601819Z1601)
   1,2-Diacyl-sn-glycerol (1-hexadecanoyl,2-(9Z)-octadecenoyl, 16:0/18:1(9Z)) + 1-(11Z)-octadecenoyl,2-hexadecanoyl-sn-glycerol 3-phosphate => 1-octadec-11-enoyl-sn-glycerol 3-phosphate + Triacylglycerol (16:0/18:1(9Z)/16:0)  (cytosol)
   Genes: CRv4_Au5.s2.g8928.t1

291. phospholipid: diacylglycerol acyltransferase (16:0) (PLDAGAT1601819Z1602)
   1,2-Diacyl-sn-glycerol (1-hexadecanoyl,2-(9Z)-octadecenoyl, 16:0/18:1(9Z)) + 1-(9Z)-octadecenoyl,2-hexadecanoyl-sn-glycerol 3-phosphate => 1-octadec-9-enoyl-sn-glycerol 3-phosphate + Triacylglycerol (16:0/18:1(9Z)/16:0)  (cytosol)
   Genes: CRv4_Au5.s2.g8928.t1

292. phospholipid: diacylglycerol acyltransferase (18:1(11Z)) (PLDAGAT1601819Z18111Z1)
   1,2-Diacyl-sn-glycerol (1-hexadecanoyl,2-(9Z)-octadecenoyl, 16:0/18:1(9Z)) + 1-hexadecanoyl,2-(11Z)-octadecenoyl-sn-glycerol 3-phosphate => 1-hexadecanoyl-sn-glycerol 3-phosphate + Triacylglycerol (16:0/18:1(9Z)/18:1(11Z))  (cytosol)
   Genes: CRv4_Au5.s2.g8928.t1

293. phospholipid: diacylglycerol acyltransferase (18:1(11Z)) (PLDAGAT1601819Z18111Z2)
   1,2-Diacyl-sn-glycerol (1-hexadecanoyl,2-(9Z)-octadecenoyl, 16:0/18:1(9Z)) + 1-(11Z)-octadecenoyl,2-(11Z)-octadecenoyl-sn-glycerol 3-phosphate => 1-octadec-11-enoyl-sn-glycerol 3-phosphate + Triacylglycerol (16:0/18:1(9Z)/18:1(11Z))  (cytosol)
   Genes: CRv4_Au5.s2.g8928.t1

294. phospholipid: diacylglycerol acyltransferase (18:1(11Z)) (PLDAGAT1601819Z18111Z3)
   1,2-Diacyl-sn-glycerol (1-hexadecanoyl,2-(9Z)-octadecenoyl, 16:0/18:1(9Z)) + 1-(9Z)-octadecenoyl,2-(11Z)-octadecenoyl-sn-glycerol 3-phosphate => 1-octadec-9-enoyl-sn-glycerol 3-phosphate + Triacylglycerol (16:0/18:1(9Z)/18:1(11Z))  (cytosol)
   Genes: CRv4_Au5.s2.g8928.t1

295. phospholipid: diacylglycerol acyltransferase (18:1(9Z)) (PLDAGAT1601819Z1819Z2)
   1,2-Diacyl-sn-glycerol (1-hexadecanoyl,2-(9Z)-octadecenoyl, 16:0/18:1(9Z)) + 1-octadecanoyl,2-(9Z)-octadecenoyl-sn-glycerol 3-phosphate => 1-octadecanoyl-sn-glycerol 3-phosphate + Triacylglycerol (16:0/18:1(9Z)/18:1(9Z))  (cytosol)
   Genes: CRv4_Au5.s2.g8928.t1

296. 1-octadecanoyl-sn-glycerol 3-phosphate O-acyltransferase ((9Z)-C18:1) (CoA substrate) (AGPATCOA1801819Z)
   1-octadecanoyl-sn-glycerol 3-phosphate + (9Z)-octadecenoyl-coa => CoA + 1-octadecanoyl,2-(9Z)-octadecenoyl-sn-glycerol 3-phosphate  (cytosol)
   Genes: CRv4_Au5.s2.g9504.t1

297. phosphatidate phosphatase (18:0/18:1(9Z)) (PAPA1801819Z)
   H2O + 1-octadecanoyl,2-(9Z)-octadecenoyl-sn-glycerol 3-phosphate => 1,2-Diacyl-sn-glycerol (1-octadecanoyl,2-(9Z)-octadecenoyl, 18:0/18:1(9Z)) + Phosphate  (cytosol)

298. diacylglycerol kinase (18:0/18:1(9Z)) (DAGK1801819Z)
   1,2-Diacyl-sn-glycerol (1-octadecanoyl,2-(9Z)-octadecenoyl, 18:0/18:1(9Z)) + ATP => ADP + H+ + 1-octadecanoyl,2-(9Z)-octadecenoyl-sn-glycerol 3-phosphate  (cytosol)
   Genes: CRv4_Au5.s7.g13684.t1

299. phospholipid: diacylglycerol acyltransferase (18:1(9Z)) (PLDAGAT16018111Z1819Z2)
   1,2-Diacyl-sn-glycerol (1-hexadecanoyl,2-(11Z)-octadecenoyl, 16:0/18:1(11Z)) + 1-octadecanoyl,2-(9Z)-octadecenoyl-sn-glycerol 3-phosphate => 1-octadecanoyl-sn-glycerol 3-phosphate + Triacylglycerol (16:0/18:1(11Z)/18:1(9Z))  (cytosol)
   Genes: CRv4_Au5.s2.g8928.t1

300. phospholipid: diacylglycerol acyltransferase (18:1(9Z)) (PLDAGAT1801819Z1819Z2)
   1,2-Diacyl-sn-glycerol (1-octadecanoyl,2-(9Z)-octadecenoyl, 18:0/18:1(9Z)) + 1-octadecanoyl,2-(9Z)-octadecenoyl-sn-glycerol 3-phosphate => 1-octadecanoyl-sn-glycerol 3-phosphate + Triacylglycerol (18:0/18:1(9Z)/18:1(9Z))  (cytosol)
   Genes: CRv4_Au5.s2.g8928.t1

301. phospholipid: diacylglycerol acyltransferase (18:1(9Z)) (PLDAGAT18111Z18111Z1819Z2)
   1,2-Diacyl-sn-glycerol (1,2-di-(11Z)-octadecenoyl, 18:1(11Z)/18:1(11Z)) + 1-octadecanoyl,2-(9Z)-octadecenoyl-sn-glycerol 3-phosphate => 1-octadecanoyl-sn-glycerol 3-phosphate + Triacylglycerol (18:1(11Z)/18:1(11Z)/18:1(9Z))  (cytosol)
   Genes: CRv4_Au5.s2.g8928.t1

302. phospholipid: diacylglycerol acyltransferase (18:1(9Z)) (PLDAGAT18111Z1819Z1819Z2)
   1,2-Diacyl-sn-glycerol (1-(11Z)-octadecenoyl,2-(9Z)-octadecenoyl, 18:1(11Z)/18:1(9Z)) + 1-octadecanoyl,2-(9Z)-octadecenoyl-sn-glycerol 3-phosphate => 1-octadecanoyl-sn-glycerol 3-phosphate + Triacylglycerol (18:1(11Z)/18:1(9Z)/18:1(9Z))  (cytosol)
   Genes: CRv4_Au5.s2.g8928.t1

303. phospholipid: diacylglycerol acyltransferase (18:1(9Z)) (PLDAGAT1819Z18111Z1819Z2)
   1,2-Diacyl-sn-glycerol (1-(9Z)-octadecenoyl,2-(11Z)-octadecenoyl, 18:1(9Z)/18:1(11Z)) + 1-octadecanoyl,2-(9Z)-octadecenoyl-sn-glycerol 3-phosphate => 1-octadecanoyl-sn-glycerol 3-phosphate + Triacylglycerol (18:1(9Z)/18:1(11Z)/18:1(9Z))  (cytosol)
   Genes: CRv4_Au5.s2.g8928.t1

304. phospholipid: diacylglycerol acyltransferase (18:1(9Z)) (PLDAGAT1819Z1819Z1819Z2)
   1,2-Diacyl-sn-glycerol (1,2-di-(9Z)-octadecenoyl, 18:1(9Z)/18:1(9Z)) + 1-octadecanoyl,2-(9Z)-octadecenoyl-sn-glycerol 3-phosphate => 1-octadecanoyl-sn-glycerol 3-phosphate + Triacylglycerol (18:1(9Z)/18:1(9Z)/18:1(9Z))  (cytosol)
   Genes: CRv4_Au5.s2.g8928.t1

305. phospholipid: diacylglycerol acyltransferase (16:0) (PLDAGAT1801819Z1601)
   1,2-Diacyl-sn-glycerol (1-octadecanoyl,2-(9Z)-octadecenoyl, 18:0/18:1(9Z)) + 1-(11Z)-octadecenoyl,2-hexadecanoyl-sn-glycerol 3-phosphate => 1-octadec-11-enoyl-sn-glycerol 3-phosphate + Triacylglycerol (18:0/18:1(9Z)/16:0)  (cytosol)
   Genes: CRv4_Au5.s2.g8928.t1

306. phospholipid: diacylglycerol acyltransferase (16:0) (PLDAGAT1801819Z1602)
   1,2-Diacyl-sn-glycerol (1-octadecanoyl,2-(9Z)-octadecenoyl, 18:0/18:1(9Z)) + 1-(9Z)-octadecenoyl,2-hexadecanoyl-sn-glycerol 3-phosphate => 1-octadec-9-enoyl-sn-glycerol 3-phosphate + Triacylglycerol (18:0/18:1(9Z)/16:0)  (cytosol)
   Genes: CRv4_Au5.s2.g8928.t1

307. phospholipid: diacylglycerol acyltransferase (18:1(11Z)) (PLDAGAT1801819Z18111Z1)
   1,2-Diacyl-sn-glycerol (1-octadecanoyl,2-(9Z)-octadecenoyl, 18:0/18:1(9Z)) + 1-hexadecanoyl,2-(11Z)-octadecenoyl-sn-glycerol 3-phosphate => 1-hexadecanoyl-sn-glycerol 3-phosphate + Triacylglycerol (18:0/18:1(9Z)/18:1(11Z))  (cytosol)
   Genes: CRv4_Au5.s2.g8928.t1

308. phospholipid: diacylglycerol acyltransferase (18:1(11Z)) (PLDAGAT1801819Z18111Z2)
   1,2-Diacyl-sn-glycerol (1-octadecanoyl,2-(9Z)-octadecenoyl, 18:0/18:1(9Z)) + 1-(11Z)-octadecenoyl,2-(11Z)-octadecenoyl-sn-glycerol 3-phosphate => 1-octadec-11-enoyl-sn-glycerol 3-phosphate + Triacylglycerol (18:0/18:1(9Z)/18:1(11Z))  (cytosol)
   Genes: CRv4_Au5.s2.g8928.t1

309. phospholipid: diacylglycerol acyltransferase (18:1(11Z)) (PLDAGAT1801819Z18111Z3)
   1,2-Diacyl-sn-glycerol (1-octadecanoyl,2-(9Z)-octadecenoyl, 18:0/18:1(9Z)) + 1-(9Z)-octadecenoyl,2-(11Z)-octadecenoyl-sn-glycerol 3-phosphate => 1-octadec-9-enoyl-sn-glycerol 3-phosphate + Triacylglycerol (18:0/18:1(9Z)/18:1(11Z))  (cytosol)
   Genes: CRv4_Au5.s2.g8928.t1

310. phospholipid: diacylglycerol acyltransferase (18:1(11Z)) (PLDAGAT1819Z1819Z18111Z2)
   1,2-Diacyl-sn-glycerol (1,2-di-(9Z)-octadecenoyl, 18:1(9Z)/18:1(9Z)) + 1-(11Z)-octadecenoyl,2-(11Z)-octadecenoyl-sn-glycerol 3-phosphate => 1-octadec-11-enoyl-sn-glycerol 3-phosphate + Triacylglycerol (18:1(9Z)/18:1(9Z)/18:1(11Z))  (cytosol)
   Genes: CRv4_Au5.s2.g8928.t1

311. phospholipid: diacylglycerol acyltransferase (18:1(11Z)) (PLDAGAT1819Z1819Z18111Z3)
   1,2-Diacyl-sn-glycerol (1,2-di-(9Z)-octadecenoyl, 18:1(9Z)/18:1(9Z)) + 1-(9Z)-octadecenoyl,2-(11Z)-octadecenoyl-sn-glycerol 3-phosphate => 1-octadec-9-enoyl-sn-glycerol 3-phosphate + Triacylglycerol (18:1(9Z)/18:1(9Z)/18:1(11Z))  (cytosol)
   Genes: CRv4_Au5.s2.g8928.t1

312. phospholipid: diacylglycerol acyltransferase (18:1(9Z)) (PLDAGAT1819Z1819Z1819Z3)
   1,2-Diacyl-sn-glycerol (1,2-di-(9Z)-octadecenoyl, 18:1(9Z)/18:1(9Z)) + 1-(11Z)-octadecenoyl,2-(9Z)-octadecenoyl-sn-glycerol 3-phosphate => 1-octadec-11-enoyl-sn-glycerol 3-phosphate + Triacylglycerol (18:1(9Z)/18:1(9Z)/18:1(9Z))  (cytosol)
   Genes: CRv4_Au5.s2.g8928.t1

313. phospholipid: diacylglycerol acyltransferase (18:1(11Z)) (PLDAGAT18111Z18111Z18111Z3)
   1,2-Diacyl-sn-glycerol (1,2-di-(11Z)-octadecenoyl, 18:1(11Z)/18:1(11Z)) + 1-(9Z)-octadecenoyl,2-(11Z)-octadecenoyl-sn-glycerol 3-phosphate => 1-octadec-9-enoyl-sn-glycerol 3-phosphate + Triacylglycerol (18:1(11Z)/18:1(11Z)/18:1(11Z))  (cytosol)
   Genes: CRv4_Au5.s2.g8928.t1

314. phospholipid: diacylglycerol acyltransferase (18:1(11Z)) (PLDAGAT18111Z1819Z18111Z3)
   1,2-Diacyl-sn-glycerol (1-(11Z)-octadecenoyl,2-(9Z)-octadecenoyl, 18:1(11Z)/18:1(9Z)) + 1-(9Z)-octadecenoyl,2-(11Z)-octadecenoyl-sn-glycerol 3-phosphate => 1-octadec-9-enoyl-sn-glycerol 3-phosphate + Triacylglycerol (18:1(11Z)/18:1(9Z)/18:1(11Z))  (cytosol)
   Genes: CRv4_Au5.s2.g8928.t1

315. phospholipid: diacylglycerol acyltransferase (18:1(11Z)) (PLDAGAT1819Z18111Z18111Z3)
   1,2-Diacyl-sn-glycerol (1-(9Z)-octadecenoyl,2-(11Z)-octadecenoyl, 18:1(9Z)/18:1(11Z)) + 1-(9Z)-octadecenoyl,2-(11Z)-octadecenoyl-sn-glycerol 3-phosphate => 1-octadec-9-enoyl-sn-glycerol 3-phosphate + Triacylglycerol (18:1(9Z)/18:1(11Z)/18:1(11Z))  (cytosol)
   Genes: CRv4_Au5.s2.g8928.t1

316. phospholipid: diacylglycerol acyltransferase (16:0) (PLDAGAT18111Z18111Z1602)
   1,2-Diacyl-sn-glycerol (1,2-di-(11Z)-octadecenoyl, 18:1(11Z)/18:1(11Z)) + 1-(9Z)-octadecenoyl,2-hexadecanoyl-sn-glycerol 3-phosphate => 1-octadec-9-enoyl-sn-glycerol 3-phosphate + Triacylglycerol (18:1(11Z)/18:1(11Z)/16:0)  (cytosol)
   Genes: CRv4_Au5.s2.g8928.t1

317. phospholipid: diacylglycerol acyltransferase (16:0) (PLDAGAT18111Z1819Z1602)
   1,2-Diacyl-sn-glycerol (1-(11Z)-octadecenoyl,2-(9Z)-octadecenoyl, 18:1(11Z)/18:1(9Z)) + 1-(9Z)-octadecenoyl,2-hexadecanoyl-sn-glycerol 3-phosphate => 1-octadec-9-enoyl-sn-glycerol 3-phosphate + Triacylglycerol (18:1(11Z)/18:1(9Z)/16:0)  (cytosol)
   Genes: CRv4_Au5.s2.g8928.t1

318. phospholipid: diacylglycerol acyltransferase (18:1(11Z)) (PLDAGAT1819Z18111Z18111Z1)
   1,2-Diacyl-sn-glycerol (1-(9Z)-octadecenoyl,2-(11Z)-octadecenoyl, 18:1(9Z)/18:1(11Z)) + 1-hexadecanoyl,2-(11Z)-octadecenoyl-sn-glycerol 3-phosphate => 1-hexadecanoyl-sn-glycerol 3-phosphate + Triacylglycerol (18:1(9Z)/18:1(11Z)/18:1(11Z))  (cytosol)
   Genes: CRv4_Au5.s2.g8928.t1

319. phospholipid: diacylglycerol acyltransferase (18:1(11Z)) (PLDAGAT1819Z18111Z18111Z2)
   1,2-Diacyl-sn-glycerol (1-(9Z)-octadecenoyl,2-(11Z)-octadecenoyl, 18:1(9Z)/18:1(11Z)) + 1-(11Z)-octadecenoyl,2-(11Z)-octadecenoyl-sn-glycerol 3-phosphate => 1-octadec-11-enoyl-sn-glycerol 3-phosphate + Triacylglycerol (18:1(9Z)/18:1(11Z)/18:1(11Z))  (cytosol)
   Genes: CRv4_Au5.s2.g8928.t1

320. phospholipid: diacylglycerol acyltransferase (16:0) (PLDAGAT18111Z1819Z1601)
   1,2-Diacyl-sn-glycerol (1-(11Z)-octadecenoyl,2-(9Z)-octadecenoyl, 18:1(11Z)/18:1(9Z)) + 1-(11Z)-octadecenoyl,2-hexadecanoyl-sn-glycerol 3-phosphate => 1-octadec-11-enoyl-sn-glycerol 3-phosphate + Triacylglycerol (18:1(11Z)/18:1(9Z)/16:0)  (cytosol)
   Genes: CRv4_Au5.s2.g8928.t1

321. phospholipid: diacylglycerol acyltransferase (18:1(11Z)) (PLDAGAT18111Z1819Z18111Z1)
   1,2-Diacyl-sn-glycerol (1-(11Z)-octadecenoyl,2-(9Z)-octadecenoyl, 18:1(11Z)/18:1(9Z)) + 1-hexadecanoyl,2-(11Z)-octadecenoyl-sn-glycerol 3-phosphate => 1-hexadecanoyl-sn-glycerol 3-phosphate + Triacylglycerol (18:1(11Z)/18:1(9Z)/18:1(11Z))  (cytosol)
   Genes: CRv4_Au5.s2.g8928.t1

322. phospholipid: diacylglycerol acyltransferase (18:1(11Z)) (PLDAGAT18111Z1819Z18111Z2)
   1,2-Diacyl-sn-glycerol (1-(11Z)-octadecenoyl,2-(9Z)-octadecenoyl, 18:1(11Z)/18:1(9Z)) + 1-(11Z)-octadecenoyl,2-(11Z)-octadecenoyl-sn-glycerol 3-phosphate => 1-octadec-11-enoyl-sn-glycerol 3-phosphate + Triacylglycerol (18:1(11Z)/18:1(9Z)/18:1(11Z))  (cytosol)
   Genes: CRv4_Au5.s2.g8928.t1

323. phospholipid: diacylglycerol acyltransferase (18:1(11Z)) (PLDAGAT18111Z18111Z18111Z2)
   1,2-Diacyl-sn-glycerol (1,2-di-(11Z)-octadecenoyl, 18:1(11Z)/18:1(11Z)) + 1-(11Z)-octadecenoyl,2-(11Z)-octadecenoyl-sn-glycerol 3-phosphate => 1-octadec-11-enoyl-sn-glycerol 3-phosphate + Triacylglycerol (18:1(11Z)/18:1(11Z)/18:1(11Z))  (cytosol)
   Genes: CRv4_Au5.s2.g8928.t1

324. phospholipid: diacylglycerol acyltransferase (18:1(11Z)) (PLDAGAT18111Z18111Z18111Z1)
   1,2-Diacyl-sn-glycerol (1,2-di-(11Z)-octadecenoyl, 18:1(11Z)/18:1(11Z)) + 1-hexadecanoyl,2-(11Z)-octadecenoyl-sn-glycerol 3-phosphate => 1-hexadecanoyl-sn-glycerol 3-phosphate + Triacylglycerol (18:1(11Z)/18:1(11Z)/18:1(11Z))  (cytosol)
   Genes: CRv4_Au5.s2.g8928.t1

325. glycerol-3-phosphate: acyl-coa acyltransferase (18:0) (G3PAT180), EC 2.3.1.15
   Glycerol 3-phosphate + octadecanoyl-coa => 1-octadecanoyl-sn-glycerol 3-phosphate + CoA  (cytosol)
   Genes: CRv4_Au5.s6.g12863.t1

326. glycerol-3-phosphate: acyl-coa acyltransferase (18:1(9Z)) (G3PAT1819Z)
   Glycerol 3-phosphate + (9Z)-octadecenoyl-coa => 1-octadec-9-enoyl-sn-glycerol 3-phosphate + CoA  (cytosol)
   Genes: CRv4_Au5.s6.g12863.t1

327. glycerol-3-phosphate: acyl-coa acyltransferase (18:1(11Z)) (G3PAT181), EC 2.3.1.15
   Glycerol 3-phosphate + (11Z)-octadecenoyl-coa => 1-octadec-11-enoyl-sn-glycerol 3-phosphate + CoA  (cytosol)
   Genes: CRv4_Au5.s6.g12863.t1

328. diacylglycerol kinase (16:0/18:1(11Z)) (DAGK16018111Z)
   1,2-Diacyl-sn-glycerol (1-hexadecanoyl,2-(11Z)-octadecenoyl, 16:0/18:1(11Z)) + ATP => ADP + H+ + 1-hexadecanoyl,2-(11Z)-octadecenoyl-sn-glycerol 3-phosphate  (cytosol)
   Genes: CRv4_Au5.s7.g13684.t1

329. phospholipid: diacylglycerol acyltransferase (18:1(11Z)) (PLDAGAT16018111Z18111Z1)
   1,2-Diacyl-sn-glycerol (1-hexadecanoyl,2-(11Z)-octadecenoyl, 16:0/18:1(11Z)) + 1-hexadecanoyl,2-(11Z)-octadecenoyl-sn-glycerol 3-phosphate => 1-hexadecanoyl-sn-glycerol 3-phosphate + Triacylglycerol (16:0/18:1(11Z)/18:1(11Z))  (cytosol)
   Genes: CRv4_Au5.s2.g8928.t1

330. oleate desaturase (18:0/18:2(9Z,12Z)) (PEDS1801829Z12Z)
   2 NADH + O2 + phosphatidylethanolamine (18:0/18:1(9Z)) => 2 H2O + 2 NAD+ + phosphatidylethanolamine (18:0/18:2(9Z,12Z))  (cytosol)
   Genes: CRv4_Au5.s13.g4859.t1 or CRv4_Au5.s13.g4871.t1 or CRv4_Au5.s17.g7267.t1

331. delta5 desaturase (18:0/18:3(5Z,9Z,12Z)) (PED5DS1801835Z9Z12Z)
   2 NADH + O2 + phosphatidylethanolamine (18:0/18:2(9Z,12Z)) => 2 H2O + 2 NAD+ + phosphatidylethanolamine (18:0/18:3(5Z,9Z,12Z))  (cytosol)
   Genes: CRv4_Au5.s10.g712.t1 or CRv4_Au5.s13.g4871.t1 or CRv4_Au5.s17.g7267.t1

332. linoleate desaturase (18:0/18:4(5Z,9Z,12Z,15Z)) (PEDS1801845Z9Z12Z15Z)
   2 NADH + O2 + phosphatidylethanolamine (18:0/18:3(5Z,9Z,12Z)) => 2 H2O + 2 NAD+ + phosphatidylethanolamine (18:0/18:4(5Z,9Z,12Z,15Z))  (cytosol)
   Genes: CRv4_Au5.s1.g1717.t1 or CRv4_Au5.s1.g1718.t1 or CRv4_Au5.s1.g1719.t1 or CRv4_Au5.s13.g4871.t1 or CRv4_Au5.s17.g7267.t1

333. oleate desaturase (18:1(11Z)/18:2(9Z,12Z)) (PE) (PEDS18111Z1829Z12Z)
   2 NADH + O2 + phosphatidylethanolamine (18:1(11Z)/18:1(9Z)) => 2 H2O + 2 NAD+ + phosphatidylethanolamine (18:1(11Z)/18:2(9Z,12Z))  (cytosol)
   Genes: CRv4_Au5.s13.g4859.t1 or CRv4_Au5.s13.g4871.t1 or CRv4_Au5.s17.g7267.t1

334. delta5 desaturase (18:1(11Z)/18:3(5Z,9Z,12Z)) (PE) (PED5DS18111Z1835Z9Z12Z)
   2 NADH + O2 + phosphatidylethanolamine (18:1(11Z)/18:2(9Z,12Z)) => 2 H2O + 2 NAD+ + phosphatidylethanolamine (18:1(11Z)/18:3(5Z,9Z,12Z))  (cytosol)
   Genes: CRv4_Au5.s10.g712.t1 or CRv4_Au5.s13.g4871.t1 or CRv4_Au5.s17.g7267.t1

335. linoleate desaturase (18:1(11Z)/18:4(5Z,9Z,12Z,15Z)) (PE) (PEDS18111Z1845Z9Z12Z15Z)
   2 NADH + O2 + phosphatidylethanolamine (18:1(11Z)/18:3(5Z,9Z,12Z)) => 2 H2O + 2 NAD+ + phosphatidylethanolamine (18:1(11Z)/18:4(5Z,9Z,12Z,15Z))  (cytosol)
   Genes: CRv4_Au5.s1.g1717.t1 or CRv4_Au5.s1.g1718.t1 or CRv4_Au5.s1.g1719.t1 or CRv4_Au5.s13.g4871.t1 or CRv4_Au5.s17.g7267.t1

336. oleate desaturase (18:1(9Z)/18:2(9Z,12Z)) (PE) (PEDS1819Z1829Z12Z)
   2 NADH + O2 + phosphatidylethanolamine (18:1(9Z)/18:1(9Z)) => 2 H2O + 2 NAD+ + phosphatidylethanolamine (18:1(9Z)/18:2(9Z,12Z))  (cytosol)
   Genes: CRv4_Au5.s13.g4859.t1 or CRv4_Au5.s13.g4871.t1 or CRv4_Au5.s17.g7267.t1

337. delta5 desaturase (18:1(9Z)/18:3(5Z,9Z,12Z)) (PE) (PED5DS1819Z1835Z9Z12Z)
   2 NADH + O2 + phosphatidylethanolamine (18:1(9Z)/18:2(9Z,12Z)) => 2 H2O + 2 NAD+ + phosphatidylethanolamine (18:1(9Z)/18:3(5Z,9Z,12Z))  (cytosol)
   Genes: CRv4_Au5.s10.g712.t1 or CRv4_Au5.s13.g4871.t1 or CRv4_Au5.s17.g7267.t1

338. linoleate desaturase (18:1(9Z)/18:4(5Z,9Z,12Z,15Z)) (PE) (PEDS1819Z1845Z9Z12Z15Z)
   2 NADH + O2 + phosphatidylethanolamine (18:1(9Z)/18:3(5Z,9Z,12Z)) => 2 H2O + 2 NAD+ + phosphatidylethanolamine (18:1(9Z)/18:4(5Z,9Z,12Z,15Z))  (cytosol)
   Genes: CRv4_Au5.s1.g1717.t1 or CRv4_Au5.s1.g1718.t1 or CRv4_Au5.s1.g1719.t1 or CRv4_Au5.s13.g4871.t1 or CRv4_Au5.s17.g7267.t1

339. oleate desaturase (18:2(9Z,12Z)/18:3(5Z,9Z,12Z)) (PE) (PEDS1829Z12Z1835Z9Z12Z)
   2 NADH + O2 + phosphatidylethanolamine (18:1(9Z)/18:3(5Z,9Z,12Z)) => 2 H2O + 2 NAD+ + phosphatidylethanolamine (18:2(9Z,12Z)/18:3(5Z,9Z,12Z))  (cytosol)
   Genes: CRv4_Au5.s13.g4859.t1 or CRv4_Au5.s13.g4871.t1 or CRv4_Au5.s17.g7267.t1

340. sulfolipid 2'-O-acyltransferase (2'-18:3(5,9,12,15)/18:1(11Z)/16:0) (SQDGATCA18111Z160)
   coniferonyl-coa + Sulfoquinovosyldiacylglycerol (1-(11Z)-octadecenoyl,2-hexadecanoyl, 18:1(11Z)/16:0) => 2'-O-all-cis-5,9,12,15-octadecatetraenoyl-sulfoquinovosyldiacylglycerol (2'-18:4(5,9,12,15)/18:1(11Z)/16:0) + CoA  (cytosol)

341. sulfolipid 2'-O-acyltransferase (2'-18:4(5,9,12,15)/18:1(9Z)/16:0) (SQDGATCA1819Z160)
   coniferonyl-coa + Sulfoquinovosyldiacylglycerol (1-(9Z)-octadecenoyl,2-hexadecanoyl, 18:1(9Z)/16:0) => 2'-O-all-cis-5,9,12,15-octadecatetraenoyl-sulfoquinovosyldiacylglycerol (2'-18:4(5,9,12,15)/18:1(9Z)/16:0) + CoA  (cytosol)

342. oleate desaturase (2'-18:4(5Z,9Z,12Z,15Z)/18:2(9Z,12Z)/16:0) (ASQDCADS1829Z12Z160)
   2'-O-all-cis-5,9,12,15-octadecatetraenoyl-sulfoquinovosyldiacylglycerol (2'-18:4(5,9,12,15)/18:1(9Z)/16:0) + 2 NADH + O2 => 2'-O-all-cis-5,9,12,15-octadecatetraenoyl-sulfoquinovosyldiacylglycerol (2'-18:4(5,9,12,15)/18:2(9Z,12Z)/16:0) + 2 H2O + 2 NAD+  (cytosol)
   Genes: CRv4_Au5.s13.g4859.t1 or CRv4_Au5.s13.g4871.t1 or CRv4_Au5.s17.g7267.t1

343. linoleate desaturase (2'-18:4(5Z,9Z,12Z,15Z)/18:3(9Z,12Z,15Z)/16:0) (ASQDCADS1839Z12Z15Z160)
   2'-O-all-cis-5,9,12,15-octadecatetraenoyl-sulfoquinovosyldiacylglycerol (2'-18:4(5,9,12,15)/18:2(9Z,12Z)/16:0) + 2 NADH + O2 => 2'-O-all-cis-5,9,12,15-octadecatetraenoyl-sulfoquinovosyldiacylglycerol (2'-18:4(5,9,12,15)/18:3(9Z,12Z,15Z)/16:0) + 2 H2O + 2 NAD+  (cytosol)
   Genes: CRv4_Au5.s1.g1717.t1 or CRv4_Au5.s1.g1718.t1 or CRv4_Au5.s1.g1719.t1 or CRv4_Au5.s13.g4871.t1 or CRv4_Au5.s17.g7267.t1

344. sulfolipid 2'-O-acyltransferase (2'-18:3(5,9,12)/18:1(11Z)/16:0) (SQDGATPA18111Z160)
   pinolenyl-coa + Sulfoquinovosyldiacylglycerol (1-(11Z)-octadecenoyl,2-hexadecanoyl, 18:1(11Z)/16:0) => 2'-O-all-cis-5,9,12-octadecatrienoyl-sulfoquinovosyldiacylglycerol (2'-18:3(5,9,12)/18:1(11Z)/16:0) + CoA  (cytosol)

345. sulfolipid 2'-O-acyltransferase (2'-18:3(5,9,12)/18:1(9Z)/16:0) (SQDGATPA1819Z160)
   pinolenyl-coa + Sulfoquinovosyldiacylglycerol (1-(9Z)-octadecenoyl,2-hexadecanoyl, 18:1(9Z)/16:0) => 2'-O-all-cis-5,9,12-octadecatrienoyl-sulfoquinovosyldiacylglycerol (2'-18:3(5,9,12)/18:1(9Z)/16:0) + CoA  (cytosol)

346. oleate desaturase (2'-18:3(5Z,9Z,12Z)/18:2(9Z,12Z)/16:0) (ASQDPADS1829Z12Z160)
   2'-O-all-cis-5,9,12-octadecatrienoyl-sulfoquinovosyldiacylglycerol (2'-18:3(5,9,12)/18:1(9Z)/16:0) + 2 NADH + O2 => 2'-O-all-cis-5,9,12-octadecatrienoyl-sulfoquinovosyldiacylglycerol (2'-18:3(5,9,12)/18:2(9Z,12Z)/16:0) + 2 H2O + 2 NAD+  (cytosol)
   Genes: CRv4_Au5.s13.g4859.t1 or CRv4_Au5.s13.g4871.t1 or CRv4_Au5.s17.g7267.t1

347. linoleate desaturase (2'-18:3(5Z,9Z,12Z)/18:3(9Z,12Z,15Z)/16:0) (ASQDPADS1839Z12Z15Z160)
   2'-O-all-cis-5,9,12-octadecatrienoyl-sulfoquinovosyldiacylglycerol (2'-18:3(5,9,12)/18:2(9Z,12Z)/16:0) + 2 NADH + O2 => 2'-O-all-cis-5,9,12-octadecatrienoyl-sulfoquinovosyldiacylglycerol (2'-18:3(5,9,12)/18:3(9Z,12Z,15Z)/16:0) + 2 H2O + 2 NAD+  (cytosol)
   Genes: CRv4_Au5.s1.g1717.t1 or CRv4_Au5.s1.g1718.t1 or CRv4_Au5.s1.g1719.t1 or CRv4_Au5.s13.g4871.t1 or CRv4_Au5.s17.g7267.t1

348. UDP-sulfoquinovose synthase (UDPSQS), EC 3.13.1.1
   HSO3- + UDP-glucose => H2O + UDP-6-sulfoquinovose  (chloroplast)
   Genes: CRv4_Au5.s16.g6190.t1